1033736.3 (emmamglass/ProbioticsAndWomensHealth): Sulfur metabolism
Organism: Brevibacterium senegalense
5 reactions and 11 genes.
The model file names no subsystems; reactions are grouped by the subsystem or pathway that their identifiers have in BiGG, VMH, KEGG or MetaCyc, so a group may be only a fragment of its pathway.
Gene identifiers with a prefix, such as bri:FDF13_05395, appear to be sequence matches in KEGG and can belong to other species.

1. alkanesulfonate, reduced-FMN:oxygen oxidoreductase (rxn07204_c), EC 1.14.14.5
   Alkanesulfonate + FMNH2 + O2 <=> H2O + FMN + Sulfite + RCHO  (cytosol)
   Genes: bri:FDF13_05395 or toq:HCG51_03990 or pnp:IJ22_00430 or blut:EW640_00355 or ret:RHE_PB00125

2. Sulfite oxidase (rxn32966_c), EC 1.8.3.1
   O2 + Sulfite + H2O => H2O2 + Sulfate + H+  (cytosol)
   Genes: sauo:BV401_30215

3. thiosulfate:cyanide sulfurtranserase (rxn01416_c), EC 2.8.1.1
   HCN + H2S2O3 <=> Thiocyanate + H+ + Sulfite  (cytosol)
   Genes: bri:FDF13_08830 or bri:FDF13_07140 or bri:FDF13_08965

4. dimethyl sulfide,NADH:oxygen oxidoreductase (rxn16628_c), EC 1.14.13.131
   Methyl sulfide + NADH + O2 + H+ => MTTL + H2O + NAD + Formaldehyde  (cytosol)
   Genes: ag:ADU77278

5. thiosulfate:6-decylubiquinone oxidoreductase (rxn04961_c), EC 1.8.5.2
   Decylubiquinone + 2 H2S2O3 <=> Decylubiquinol + Tetrathionate  (cytosol)
   Genes: pvs:A1sIA79_01570

Genes: sauo:BV401_30215, bri:FDF13_05395, toq:HCG51_03990, pnp:IJ22_00430, blut:EW640_00355, ret:RHE_PB00125, bri:FDF13_08830, bri:FDF13_07140, bri:FDF13_08965, ag:ADU77278, pvs:A1sIA79_01570